Isoquinoline alkaloid biosynthesis in Bacillus cereus 03BB108
Subsystem of AGORA2 Bacillus cereus 03BB108, a genome-scale metabolic model of Bacillus cereus 03BB108, version 2.01. It holds 4 reactions and 4 genes.

1. (R)-reticuline:NADP+ oxidoreductase (RTCLNOR)
   1,2-Dehydroreticulinium + NADPH <=> NADP+ + (R)-Reticuline  (cytosol)
   Genes: AK40_RS09690

2. S-Adenosyl-L-methionine:unsaturated-phospholipid methyltransferase (SALMMT)
   S-Adenosyl-L-methionine + Phospholipid olefinic fatty acid <=> S-Adenosyl-L-homocysteine + H+ + Phospholipid methylene fatty acid  (cytosol)
   Genes: AK40_RS04725

3. S-Adenosyl-L-methionine: Avermectin B2a aglycone methyltransferase (SAMAMAMT)
   Avermectin B2a aglycone + S-Adenosyl-L-methionine <=> S-Adenosyl-L-homocysteine + Avermectin A2a aglycone + H+  (cytosol)
   Genes: AK40_RS30785 or WP_000444380.1

4. S-adenosyl-L-homocysteine:Norgalanthamine N-methyltransferase (SAMCYSMT)
   S-Adenosyl-L-methionine + Epinorgalanthamine <=> S-Adenosyl-L-homocysteine + Galanthamine + H+  (cytosol)
   Genes: WP_000444380.1 or AK40_RS30785